Biosynthesis of cofactors - Paraclostridium bifermentans
KEGG pathway pbif01240
Organism: Paraclostridium bifermentans (Prokaryotes > Bacteria > Clostridia > Paraclostridium)
The steps and any description are KEGG's general ones. This genome's genes are matched to them by orthology.
Only part of this genome's gene assignments is listed here.
Class: Pathway map

Coenzyme A biosynthesis, pantothenate => CoA (module M00120, complete in this genome):
(1) Pantothenate => D-4'-Phosphopantothenate. ATP + Pantothenate <=> ADP + D-4'-Phosphopantothenate (R03018, EC 2.7.1.33). Catalysed by type III pantothenate kinase: KXZ80_15375.
(2) D-4'-Phosphopantothenate => (R)-4'-Phosphopantothenoyl-L-cysteine. CTP + D-4'-Phosphopantothenate + L-Cysteine <=> CMP + Diphosphate + (R)-4'-Phosphopantothenoyl-L-cysteine (R04231, EC 6.3.2.5). Catalysed by phosphopantothenoylcysteine decarboxylase / phosphopantothenate---cysteine ligase: coaBC (KXZ80_12895).
(3) (R)-4'-Phosphopantothenoyl-L-cysteine => Pantetheine 4'-phosphate. (R)-4'-Phosphopantothenoyl-L-cysteine <=> Pantetheine 4'-phosphate + CO2 (R03269, EC 4.1.1.36). Catalysed by phosphopantothenoylcysteine decarboxylase / phosphopantothenate---cysteine ligase: coaBC.
(4) Pantetheine 4'-phosphate => Dephospho-CoA. ATP + Pantetheine 4'-phosphate <=> Diphosphate + Dephospho-CoA (R03035, EC 2.7.7.3). Catalysed by pantetheine-phosphate adenylyltransferase: coaD (KXZ80_12800).
(5) Dephospho-CoA => CoA. ATP + Dephospho-CoA <=> ADP + CoA (R00130, EC 2.7.1.24). Catalysed by dephospho-CoA kinase: coaE (KXZ80_03045).

C1-unit interconversion, prokaryotes (module M00140, complete in this genome):
(1) Tetrahydrofolate => 5,10-Methylenetetrahydrofolate. 5,10-Methylenetetrahydrofolate + Glycine + H2O <=> Tetrahydrofolate + L-Serine (R00945, EC 2.1.2.1). Catalysed by glycine hydroxymethyltransferase: KXZ80_13545.
(2) 5,10-Methylenetetrahydrofolate <=> 5,10-Methenyltetrahydrofolate. 5,10-Methylenetetrahydrofolate + NADP+ <=> 5,10-Methenyltetrahydrofolate + NADPH (R01220, EC 1.5.1.5). Catalysed by methylenetetrahydrofolate dehydrogenase (NADP+) / methenyltetrahydrofolate cyclohydrolase: KXZ80_13940.
(3) 5,10-Methenyltetrahydrofolate <=> 10-Formyltetrahydrofolate. 5,10-Methenyltetrahydrofolate + H2O <=> 10-Formyltetrahydrofolate + H+ (R01655, EC 3.5.4.9). Catalysed by methylenetetrahydrofolate dehydrogenase (NADP+) / methenyltetrahydrofolate cyclohydrolase: KXZ80_13940; methenyltetrahydrofolate cyclohydrolase: KXZ80_02960, KXZ80_13945.
(4) 10-Formyltetrahydrofolate => Tetrahydrofolate. Tetrahydrofolate + Formate + ATP <=> ADP + Orthophosphate + 10-Formyltetrahydrofolate (R00943, EC 6.3.4.3). Catalysed by formate--tetrahydrofolate ligase: KXZ80_13950.

Cobalamin biosynthesis, anaerobic, uroporphyrinogen III => sirohydrochlorin => cobyrinate a,c-diamide (module M00924, partly present):
(1) Uroporphyrinogen III => Precorrin 2. 2 S-Adenosyl-L-methionine + Uroporphyrinogen III <=> 2 S-Adenosyl-L-homocysteine + Precorrin 2 (R03194, EC 2.1.1.107). Catalysed by uroporphyrinogen III methyltransferase / synthase: cobA (KXZ80_14460).
(2) Precorrin 2 => Sirohydrochlorin. Precorrin 2 + NAD+ <=> Sirohydrochlorin + NADH + H+ (R03947, EC 1.3.1.76). Catalysed by precorrin-2 dehydrogenase: KXZ80_14435.
(3) Sirohydrochlorin => Cobalt-sirohydrochlorin. Sirohydrochlorin + Cobalt ion <=> Cobalt-sirohydrochlorin + 2 H+ (R05807, EC 4.99.1.3). Catalysed by sirohydrochlorin cobaltochelatase: KXZ80_14480.
(4) Cobalt-sirohydrochlorin => Cobalt-factor III. Reaction R05808.
(5) Cobalt-factor III => Cobalt-precorrin 4. S-Adenosyl-L-methionine + Cobalt-factor III + Reduced acceptor <=> S-Adenosyl-L-homocysteine + Cobalt-precorrin 4 + Acceptor (R11580, EC 2.1.1.272). Catalysed by precorrin-3B C17-methyltransferase / cobalt-factor III methyltransferase: cobJ (KXZ80_14490).
(6) Cobalt-precorrin 4 => Cobalt-precorrin 5A. Cobalt-precorrin 4 + S-Adenosyl-L-methionine <=> Cobalt-precorrin 5A + S-Adenosyl-L-homocysteine (R05810, EC 2.1.1.271). Catalysed by precorrin-4/cobalt-precorrin-4 C11-methyltransferase: KXZ80_14500.
(7) Cobalt-precorrin 5A => Cobalt-precorrin 5B. Cobalt-precorrin 5A + H2O <=> Cobalt-precorrin 5B + Acetaldehyde (R07772, EC 3.7.1.12). Catalysed by cobalt-precorrin 5A hydrolase: cbiG (KXZ80_14495).
(8) Cobalt-precorrin 5B => Cobalt-precorrin 6. Cobalt-precorrin 5B + S-Adenosyl-L-methionine <=> Cobalt-precorrin 6 + S-Adenosyl-L-homocysteine (R07773, EC 2.1.1.195). Catalysed by cobalt-precorrin-5B (C1)-methyltransferase: cbiD (KXZ80_14515).
(9) Cobalt-precorrin 6 => Cobalt-dihydro-precorrin 6. Cobalt-precorrin 6 + NADH + H+ <=> Cobalt-dihydro-precorrin 6 + NAD+ (R05812, EC 1.3.1.106). Catalysed by precorrin-6A/cobalt-precorrin-6A reductase: KXZ80_14485.
(10) Cobalt-dihydro-precorrin 6 => Cobalt-precorrin 7. Cobalt-dihydro-precorrin 6 + S-Adenosyl-L-methionine <=> Cobalt-precorrin 7 + S-Adenosyl-L-homocysteine + CO2 (R07774, EC 2.1.1.196). Catalysed by cobalt-precorrin-6B (C15)-methyltransferase: KXZ80_14505.
(11) Cobalt-precorrin 7 => Cobalt-precorrin 8. Cobalt-precorrin 7 + S-Adenosyl-L-methionine <=> Cobalt-precorrin 8 + S-Adenosyl-L-homocysteine (R07775, EC 2.1.1.289). Catalysed by cobalt-precorrin-7 (C5)-methyltransferase: KXZ80_14510.
(12) Cobalt-precorrin 8 <=> Cobyrinate (R05814, EC 5.4.99.60). Catalysed by precorrin-8X/cobalt-precorrin-8 methylmutase: KXZ80_14520.
(13) Cobyrinate => Cob(II)yrinate a,c diamide. Cobyrinate + 2 L-Glutamine + 2 ATP + 2 H2O <=> Cob(II)yrinate a,c diamide + 2 L-Glutamate + 2 ADP + 2 Orthophosphate (R05815, EC 6.3.5.11). Catalysed by cobyrinic acid a,c-diamide synthase: KXZ80_14540.

Cobalamin biosynthesis, cobyrinate a,c-diamide => cobalamin (module M00122, partly present):
(1) Cob(II)yrinate a,c diamide => Adenosyl cobyrinate a,c diamide. Reaction R12184.
(2) Adenosyl cobyrinate a,c diamide => Adenosyl cobyrinate hexaamide. Adenosyl cobyrinate a,c diamide + 4 L-Glutamine + 4 ATP + 4 H2O <=> Adenosyl cobyrinate hexaamide + 4 L-Glutamate + 4 Orthophosphate + 4 ADP (R05225, EC 6.3.5.10). Catalysed by adenosylcobyric acid synthase: KXZ80_14545.
(3) Adenosyl cobyrinate hexaamide => Adenosyl cobinamide. ATP + Adenosyl cobyrinate hexaamide + (R)-1-Aminopropan-2-ol <=> ADP + Orthophosphate + Adenosyl cobinamide (R07302, EC 6.3.1.10). Catalysed by adenosylcobinamide-phosphate synthase: KXZ80_14535.
(4) Adenosyl cobinamide => Adenosyl cobinamide phosphate. Adenosyl cobinamide + ATP <=> Adenosyl cobinamide phosphate + ADP (R05221, EC 2.7.1.156). Catalysed by adenosylcobinamide kinase / adenosylcobinamide-phosphate guanylyltransferase: cobU (KXZ80_14560). Alternatively: Adenosyl cobinamide + GTP <=> Adenosyl cobinamide phosphate + GDP (R06558, EC 2.7.1.156). Catalysed by adenosylcobinamide kinase / adenosylcobinamide-phosphate guanylyltransferase: cobU.
  Alternative to steps 3-4: Adenosyl cobyrinate hexaamide => Adenosyl cobinamide phosphate. Adenosyl cobyrinate hexaamide + D-1-Aminopropan-2-ol O-phosphate + ATP <=> Adenosyl cobinamide phosphate + ADP + Orthophosphate (R06529, EC 6.3.1.10). Catalysed by adenosylcobinamide-phosphate synthase: KXZ80_14535.
(5) Adenosyl cobinamide phosphate => Adenosine-GDP-cobinamide. Adenosyl cobinamide phosphate + GTP <=> Adenosine-GDP-cobinamide + Diphosphate (R05222, EC 2.7.7.62). Catalysed by adenosylcobinamide kinase / adenosylcobinamide-phosphate guanylyltransferase: cobU.
(6) New starting compound: Dimethylbenzimidazole => N1-(5-Phospho-alpha-D-ribosyl)-5,6-dimethylbenzimidazole. Nicotinate D-ribonucleotide + Dimethylbenzimidazole <=> Nicotinate + N1-(5-Phospho-alpha-D-ribosyl)-5,6-dimethylbenzimidazole + H+ (R04148, EC 2.4.2.21). Catalysed by nicotinate-nucleotide--dimethylbenzimidazole phosphoribosyltransferase: cobT (KXZ80_14565).
(7) N1-(5-Phospho-alpha-D-ribosyl)-5,6-dimethylbenzimidazole => alpha-Ribazole. N1-(5-Phospho-alpha-D-ribosyl)-5,6-dimethylbenzimidazole + H2O <=> alpha-Ribazole + Orthophosphate (R04594, EC 3.1.3.73). Catalysed by alpha-ribazole phosphatase: KXZ80_14550.
(8) Adenosine-GDP-cobinamide + alpha-Ribazole => Cobamide coenzyme. Cobamide coenzyme + GMP <=> Adenosine-GDP-cobinamide + alpha-Ribazole (R05223, EC 2.7.8.26). Catalysed by adenosylcobinamide-GDP ribazoletransferase: cobS (KXZ80_14555).

Riboflavin biosynthesis, plants and bacteria, GTP => riboflavin/FMN/FAD (module M00125, partly present):
(1) GTP => 2,5-Diamino-6-(5-phospho-D-ribosylamino)pyrimidin-4(3H)-one. GTP + 4 H2O <=> Formate + 2,5-Diamino-6-(5-phospho-D-ribosylamino)pyrimidin-4(3H)-one + 2 Orthophosphate (R00425, EC 3.5.4.25). Catalysed by 3,4-dihydroxy 2-butanone 4-phosphate synthase / GTP cyclohydrolase II: KXZ80_08210.
(2) 2,5-Diamino-6-(5-phospho-D-ribosylamino)pyrimidin-4(3H)-one => 5-Amino-6-(5'-phosphoribosylamino)uracil. 2,5-Diamino-6-(5-phospho-D-ribosylamino)pyrimidin-4(3H)-one + H2O <=> 5-Amino-6-(5'-phosphoribosylamino)uracil + Ammonia (R03459, EC 3.5.4.26). Catalysed by diaminohydroxyphosphoribosylaminopyrimidine deaminase / 5-amino-6-(5-phosphoribosylamino)uracil reductase: ribD (KXZ80_08220).
(3) 5-Amino-6-(5'-phosphoribosylamino)uracil => 5-Amino-6-(5'-phospho-D-ribitylamino)uracil. 5-Amino-6-(5'-phospho-D-ribitylamino)uracil + NADP+ <=> 5-Amino-6-(5'-phosphoribosylamino)uracil + NADPH + H+ (R03458, EC 1.1.1.193). Catalysed by diaminohydroxyphosphoribosylaminopyrimidine deaminase / 5-amino-6-(5-phosphoribosylamino)uracil reductase: ribD.
(4) 5-Amino-6-(5'-phospho-D-ribitylamino)uracil => 5-Amino-6-(1-D-ribitylamino)uracil. Reaction R07280.
(5) New starting compound: D-Ribulose 5-phosphate => L-3,4-Dihydroxybutan-2-one 4-phosphate. D-Ribulose 5-phosphate <=> L-3,4-Dihydroxybutan-2-one 4-phosphate + Formate (R07281, EC 4.1.99.12). Catalysed by 3,4-dihydroxy 2-butanone 4-phosphate synthase / GTP cyclohydrolase II: KXZ80_08210.
(6) 5-Amino-6-(1-D-ribitylamino)uracil + L-3,4-Dihydroxybutan-2-one 4-phosphate => 6,7-Dimethyl-8-(D-ribityl)lumazine. 5-Amino-6-(1-D-ribitylamino)uracil + L-3,4-Dihydroxybutan-2-one 4-phosphate <=> 6,7-Dimethyl-8-(D-ribityl)lumazine + 2 H2O + Orthophosphate (R04457, EC 2.5.1.78). Catalysed by 6,7-dimethyl-8-ribityllumazine synthase: ribE (KXZ80_08205).
(7) 6,7-Dimethyl-8-(D-ribityl)lumazine => Riboflavin. 2 6,7-Dimethyl-8-(D-ribityl)lumazine <=> Riboflavin + 5-Amino-6-(1-D-ribitylamino)uracil (R00066, EC 2.5.1.9). Catalysed by riboflavin synthase: KXZ80_08215.
(8) Riboflavin => FMN. ATP + Riboflavin <=> ADP + FMN (R00549, EC 2.7.1.26). Catalysed by riboflavin kinase / FMN adenylyltransferase: KXZ80_04360.
(9) FMN => FAD. ATP + FMN <=> Diphosphate + FAD (R00161, EC 2.7.7.2). Catalysed by riboflavin kinase / FMN adenylyltransferase: KXZ80_04360.

Heme biosynthesis, plants and bacteria, glutamate => heme (module M00121, partly present):
(1) L-Glutamate => L-Glutamyl-tRNA(Glu). tRNA(Glu) + L-Glutamate + ATP <=> L-Glutamyl-tRNA(Glu) + Diphosphate + AMP (R05578, EC 6.1.1.24). Catalysed by nondiscriminating glutamyl-tRNA synthetase: gltX (KXZ80_00465).
(2) L-Glutamyl-tRNA(Glu) => (S)-4-Amino-5-oxopentanoate. L-Glutamyl-tRNA(Glu) + NADPH + H+ <=> (S)-4-Amino-5-oxopentanoate + tRNA(Glu) + NADP+ (R04109, EC 1.2.1.70). Catalysed by glutamyl-tRNA reductase: hemA (KXZ80_14470).
(3) (S)-4-Amino-5-oxopentanoate => 5-Aminolevulinate. 5-Aminolevulinate <=> (S)-4-Amino-5-oxopentanoate (R02272, EC 5.4.3.8). Catalysed by glutamate-1-semialdehyde 2,1-aminomutase: hemL (KXZ80_14450).
(4) 5-Aminolevulinate => Porphobilinogen. 2 5-Aminolevulinate <=> Porphobilinogen + 2 H2O (R00036, EC 4.2.1.24). Catalysed by porphobilinogen synthase: hemB (KXZ80_14455).
(5) Porphobilinogen => Hydroxymethylbilane. 4 Porphobilinogen + H2O <=> Hydroxymethylbilane + 4 Ammonia (R00084, EC 2.5.1.61). Catalysed by hydroxymethylbilane synthase: hemC (KXZ80_14465).
(6) Hydroxymethylbilane => Uroporphyrinogen III. Hydroxymethylbilane <=> Uroporphyrinogen III + H2O (R03165, EC 4.2.1.75). Catalysed by uroporphyrinogen III methyltransferase / synthase: cobA.
(7) Uroporphyrinogen III => Coproporphyrinogen III. Uroporphyrinogen III <=> Coproporphyrinogen III + 4 CO2 (R03197, EC 4.1.1.37). Catalysed by uroporphyrinogen decarboxylase: KXZ80_10815.
(8) Coproporphyrinogen III => Protoporphyrinogen IX. Reaction R03220 or R06895.
(9) Protoporphyrinogen IX => Protoporphyrin. Protoporphyrinogen IX + 3 Quinone <=> Protoporphyrin + 3 Hydroquinone (R09489, EC 1.3.5.3). Catalysed by menaquinone-dependent protoporphyrinogen oxidase: KXZ80_10730.
(10) Protoporphyrin => Heme. Reaction R00310.

Thiamine biosynthesis, prokaryotes, AIR (+ DXP/tyrosine) => TMP/TPP (module M00127, partly present):
(1) Sulfur-carrier protein => Adenylyl-[sulfur-carrier protein]. Sulfur-carrier protein + ATP <=> Adenylyl-[sulfur-carrier protein] + Diphosphate (R07459, EC 2.7.7.73). Catalysed by sulfur carrier protein ThiS adenylyltransferase: thiF (KXZ80_02645).
(2) Adenylyl-[sulfur-carrier protein] => Thiocarboxy-[sulfur-carrier protein]. [Enzyme]-S-sulfanylcysteine + Adenylyl-[sulfur-carrier protein] + Reduced acceptor <=> AMP + Thiocarboxy-[sulfur-carrier protein] + [Enzyme]-cysteine + Acceptor (R07461, EC 2.8.1.4). Catalysed by tRNA uracil 4-sulfurtransferase: thiI (KXZ80_13830).
(3) New starting compound: L-Tyrosine => Iminoglycine. L-Tyrosine + S-Adenosyl-L-methionine + Reduced acceptor <=> Iminoglycine + 4-Cresol + 5'-Deoxyadenosine + L-Methionine + Acceptor (R10246, EC 4.1.99.19). Catalysed by 2-iminoacetate synthase: thiH (KXZ80_02655), hydG (KXZ80_05620).
(4) 1-Deoxy-D-xylulose 5-phosphate + Iminoglycine + Thiocarboxy-[sulfur-carrier protein] => 2-[(2R,5Z)-2-Carboxy-4-methylthiazol-5(2H)-ylidene]ethyl phosphate. 1-Deoxy-D-xylulose 5-phosphate + Iminoglycine + Thiocarboxy-[sulfur-carrier protein] <=> 2-[(2R,5Z)-2-Carboxy-4-methylthiazol-5(2H)-ylidene]ethyl phosphate + Sulfur-carrier protein + 2 H2O (R10247, EC 2.8.1.10). Catalysed by thiazole synthase: KXZ80_02650.
(5) 2-[(2R,5Z)-2-Carboxy-4-methylthiazol-5(2H)-ylidene]ethyl phosphate => 2-(2-Carboxy-4-methylthiazol-5-yl)ethyl phosphate. Reaction R09977.
(6) New starting compound: Aminoimidazole ribotide => 4-Amino-2-methyl-5-(phosphooxymethyl)pyrimidine. Aminoimidazole ribotide + S-Adenosyl-L-methionine <=> 4-Amino-2-methyl-5-(phosphooxymethyl)pyrimidine + 5'-Deoxyadenosine + L-Methionine + Formate + CO (R03472, EC 4.1.99.17). Catalysed by phosphomethylpyrimidine synthase: thiC (KXZ80_09475).
(7) 4-Amino-2-methyl-5-(phosphooxymethyl)pyrimidine => 4-Amino-5-hydroxymethyl-2-methylpyrimidine diphosphate. ATP + 4-Amino-2-methyl-5-(phosphooxymethyl)pyrimidine <=> ADP + 4-Amino-5-hydroxymethyl-2-methylpyrimidine diphosphate (R04509, EC 2.7.4.7). Catalysed by hydroxymethylpyrimidine/phosphomethylpyrimidine kinase: thiD (KXZ80_04875).
(8) 4-Amino-5-hydroxymethyl-2-methylpyrimidine diphosphate + 2-(2-Carboxy-4-methylthiazol-5-yl)ethyl phosphate => Thiamin monophosphate. 4-Amino-5-hydroxymethyl-2-methylpyrimidine diphosphate + 2-(2-Carboxy-4-methylthiazol-5-yl)ethyl phosphate <=> Thiamin monophosphate + Diphosphate + CO2 (R10712, EC 2.5.1.3). Catalysed by thiamine-phosphate pyrophosphorylase: KXZ80_02660, thiE (KXZ80_04895).
(9) Thiamin monophosphate => Thiamin diphosphate. Reaction R00617.

De novo pyrimidine biosynthesis, glutamine (+ PRPP) => UMP (module M00051, partly present):
(1) L-Glutamine => Carbamoyl phosphate. 2 ATP + L-Glutamine + HCO3- + H2O <=> 2 ADP + Orthophosphate + L-Glutamate + Carbamoyl phosphate (R00575, EC 6.3.5.5). Catalysed by carbamoyl-phosphate synthase large subunit: carB (KXZ80_15540); carbamoyl-phosphate synthase small subunit: carA (KXZ80_15545).
(2) Carbamoyl phosphate => N-Carbamoyl-L-aspartate. Carbamoyl phosphate + L-Aspartate <=> Orthophosphate + N-Carbamoyl-L-aspartate (R01397, EC 2.1.3.2). Catalysed by aspartate carbamoyltransferase catalytic subunit: pyrB (KXZ80_14930).
(3) N-Carbamoyl-L-aspartate => (S)-Dihydroorotate. (S)-Dihydroorotate + H2O <=> N-Carbamoyl-L-aspartate (R01993, EC 3.5.2.3). Catalysed by dihydroorotase: KXZ80_14925.
(4) (S)-Dihydroorotate => Orotate. (S)-Dihydroorotate + NAD+ <=> Orotate + H+ + NADH (R01869, EC 1.3.1.14). Catalysed by dihydroorotate dehydrogenase (NAD+) catalytic subunit: KXZ80_14915.
(5) Orotate + 5-Phospho-alpha-D-ribose 1-diphosphate => Orotidine 5'-phosphate. Orotidine 5'-phosphate + Diphosphate <=> Orotate + 5-Phospho-alpha-D-ribose 1-diphosphate (R01870, EC 2.4.2.10). Catalysed by orotate phosphoribosyltransferase: pyrE (KXZ80_14910).
(6) Orotidine 5'-phosphate => UMP. Orotidine 5'-phosphate <=> UMP + CO2 (R00965, EC 4.1.1.23). Catalysed by orotidine-5'-phosphate decarboxylase: pyrF (KXZ80_15550).

Pimeloyl-ACP biosynthesis, BioC-BioH pathway, malonyl-ACP => pimeloyl-ACP (module M00572, partly present):
(1) Malonyl-[acyl-carrier protein] => Malonyl-[acp] methyl ester. Reaction R09543.
(2) Malonyl-[acp] methyl ester => 3-Ketoglutaryl-[acp] methyl ester. Malonyl-[acp] methyl ester + Malonyl-[acyl-carrier protein] <=> 3-Ketoglutaryl-[acp] methyl ester + CO2 + Acyl-carrier protein (R10115, EC 2.3.1.179). Catalysed by 3-oxoacyl-[acyl-carrier-protein] synthase II: fabF (KXZ80_12730).
(3) 3-Ketoglutaryl-[acp] methyl ester => 3-Hydroxyglutaryl-[acp] methyl ester. 3-Ketoglutaryl-[acp] methyl ester + NADPH + H+ <=> 3-Hydroxyglutaryl-[acp] methyl ester + NADP+ (R10116, EC 1.1.1.100). Catalysed by 3-oxoacyl-[acyl-carrier protein] reductase: fabG (KXZ80_08580), fabG (KXZ80_12740).
(4) 3-Hydroxyglutaryl-[acp] methyl ester => Enoylglutaryl-[acp] methyl ester. 3-Hydroxyglutaryl-[acp] methyl ester <=> Enoylglutaryl-[acp] methyl ester + H2O (R10117, EC 4.2.1.59). Catalysed by 3-hydroxyacyl-[acyl-carrier-protein] dehydratase: fabZ (KXZ80_15095).
(5) Enoylglutaryl-[acp] methyl ester => Glutaryl-[acp] methyl ester. Reaction R10118.
(6) Glutaryl-[acp] methyl ester => 3-Ketopimeloyl-[acp] methyl ester. Glutaryl-[acp] methyl ester + Malonyl-[acyl-carrier protein] <=> 3-Ketopimeloyl-[acp] methyl ester + CO2 + Acyl-carrier protein (R10119, EC 2.3.1.179). Catalysed by 3-oxoacyl-[acyl-carrier-protein] synthase II: fabF.
(7) 3-Ketopimeloyl-[acp] methyl ester => 3-Hydroxypimeloyl-[acp] methyl ester. 3-Ketopimeloyl-[acp] methyl ester + NADPH + H+ <=> 3-Hydroxypimeloyl-[acp] methyl ester + NADP+ (R10120, EC 1.1.1.100). Catalysed by 3-oxoacyl-[acyl-carrier protein] reductase: fabG.
(8) 3-Hydroxypimeloyl-[acp] methyl ester => Enoylpimeloyl-[acp] methyl ester. 3-Hydroxypimeloyl-[acp] methyl ester <=> Enoylpimeloyl-[acp] methyl ester + H2O (R10121, EC 4.2.1.59). Catalysed by 3-hydroxyacyl-[acyl-carrier-protein] dehydratase: fabZ.
(9) Enoylpimeloyl-[acp] methyl ester => Pimeloyl-[acyl-carrier protein] methyl ester. Reaction R10122.
(10) Pimeloyl-[acyl-carrier protein] methyl ester => Pimeloyl-[acyl-carrier protein]. Reaction R09725.

Cobalamin biosynthesis, aerobic, uroporphyrinogen III => precorrin 2 => cobyrinate a,c-diamide (module M00925, partly present):
(1) Uroporphyrinogen III => Precorrin 2. Reaction R03194 (cobA), as in step 1 of module M00924.
(2) Precorrin 2 => Precorrin 3A. Reaction R03948.
(3) Precorrin 3A => Precorrin 3B. Reaction R05217.
(4) Precorrin 3B => Precorrin 4. S-Adenosyl-L-methionine + Precorrin 3B <=> S-Adenosyl-L-homocysteine + Precorrin 4 (R05180, EC 2.1.1.131). Catalysed by precorrin-3B C17-methyltransferase / cobalt-factor III methyltransferase: cobJ.
(5) Precorrin 4 => Precorrin 5. S-Adenosyl-L-methionine + Precorrin 4 <=> S-Adenosyl-L-homocysteine + Precorrin 5 (R05181, EC 2.1.1.133). Catalysed by precorrin-4/cobalt-precorrin-4 C11-methyltransferase: KXZ80_14500.
(6) Precorrin 5 => Precorrin 6X. Reaction R05219.
(7) Precorrin 6X => Precorrin 6Y. Precorrin 6Y + NADP+ <=> Precorrin 6X + NADPH + H+ (R05150, EC 1.3.1.54). Catalysed by precorrin-6A/cobalt-precorrin-6A reductase: KXZ80_14485.
(8) Precorrin 6Y => Precorrin 8X. Reaction R05149.
(9) Precorrin 8X <=> Hydrogenobyrinate (R05177, EC 5.4.99.61). Catalysed by precorrin-8X/cobalt-precorrin-8 methylmutase: KXZ80_14520.
(10) Hydrogenobyrinate => Hydrogenobyrinate a,c diamide. Hydrogenobyrinate + 2 L-Glutamine + 2 ATP + 2 H2O <=> Hydrogenobyrinate a,c diamide + 2 Orthophosphate + 2 L-Glutamate + 2 ADP (R05224, EC 6.3.5.9). Catalysed by cobyrinic acid a,c-diamide synthase: KXZ80_14540.
(11) Hydrogenobyrinate a,c diamide => Cob(II)yrinate a,c diamide. Reaction R05227.

Biotin biosynthesis, BioW pathway, pimelate => pimeloyl-CoA => biotin (module M00577, partly present):
(1) Pimelate => Pimeloyl-CoA. ATP + Pimelate + CoA <=> AMP + Diphosphate + Pimeloyl-CoA (R03209, EC 6.2.1.14). Catalysed by 6-carboxyhexanoate--CoA ligase: KXZ80_10540.
(2) Pimeloyl-CoA => 8-Amino-7-oxononanoate. Reaction R03210.
(3) 8-Amino-7-oxononanoate => 7,8-Diaminononanoate. S-Adenosyl-L-methionine + 8-Amino-7-oxononanoate <=> S-Adenosyl-4-methylthio-2-oxobutanoate + 7,8-Diaminononanoate (R03231, EC 2.6.1.62). Catalysed by adenosylmethionine---8-amino-7-oxononanoate aminotransferase: bioA (KXZ80_06290).
(4) 7,8-Diaminononanoate => Dethiobiotin. ATP + 7,8-Diaminononanoate + CO2 <=> ADP + Orthophosphate + Dethiobiotin (R03182, EC 6.3.3.3). Catalysed by dethiobiotin synthetase: bioD (KXZ80_06285).
(5) Dethiobiotin => Biotin. Dethiobiotin + Sulfur donor + 2 S-Adenosyl-L-methionine + 2 e- + 2 H+ <=> Biotin + 2 L-Methionine + 2 5'-Deoxyadenosine (R01078, EC 2.8.1.6). Catalysed by biotin synthase: hydE (KXZ80_05615), bioB (KXZ80_06280).

Molybdenum cofactor biosynthesis, GTP => molybdenum cofactor (module M00880, partly present):
(1) GTP => (8S)-3',8-Cyclo-7,8-dihydroguanosine 5'-triphosphate. GTP + S-Adenosyl-L-methionine + Reduced acceptor <=> (8S)-3',8-Cyclo-7,8-dihydroguanosine 5'-triphosphate + 5'-Deoxyadenosine + L-Methionine + Acceptor (R09394, EC 4.1.99.22). Catalysed by GTP 3',8-cyclase: KXZ80_07790, moaA (KXZ80_08900).
(2) (8S)-3',8-Cyclo-7,8-dihydroguanosine 5'-triphosphate => Precursor Z. (8S)-3',8-Cyclo-7,8-dihydroguanosine 5'-triphosphate + H2O <=> Precursor Z + Diphosphate (R11372, EC 4.6.1.17). Catalysed by cyclic pyranopterin monophosphate synthase: moaC (KXZ80_04850).
(3) Precursor Z => Molybdopterin. Reaction R09395.
(4) Molybdopterin => Adenylated molybdopterin. ATP + Molybdopterin <=> Diphosphate + Adenylated molybdopterin (R09726, EC 2.7.7.75). Catalysed by molybdopterin adenylyltransferase: KXZ80_08905.
(5) Adenylated molybdopterin => Molybdoenzyme molybdenum cofactor. Adenylated molybdopterin + Molybdate <=> Molybdoenzyme molybdenum cofactor + AMP + H2O (R09735, EC 2.10.1.1). Catalysed by molybdopterin molybdotransferase: KXZ80_04815.

Adenine ribonucleotide biosynthesis, IMP => ADP,ATP (module M00049, partly present):
(1) IMP => N6-(1,2-Dicarboxyethyl)-AMP. GTP + IMP + L-Aspartate <=> GDP + Orthophosphate + N6-(1,2-Dicarboxyethyl)-AMP (R01135, EC 6.3.4.4). Catalysed by adenylosuccinate synthase: KXZ80_15930.
(2) N6-(1,2-Dicarboxyethyl)-AMP => AMP. N6-(1,2-Dicarboxyethyl)-AMP <=> Fumarate + AMP (R01083, EC 4.3.2.2). Catalysed by adenylosuccinate lyase: purB (KXZ80_04465).
(3) AMP => ADP. ATP + AMP <=> 2 ADP (R00127, EC 2.7.4.3). Catalysed by adenylate kinase: KXZ80_00685.
(4) ADP => ATP. Reaction R00331.

Pantothenate biosynthesis, 2-oxoisovalerate/spermine => pantothenate (module M00913, partly present):
(1) 3-Methyl-2-oxobutanoic acid => 2-Dehydropantoate. 5,10-Methylenetetrahydrofolate + 3-Methyl-2-oxobutanoic acid + H2O <=> Tetrahydrofolate + 2-Dehydropantoate (R01226, EC 2.1.2.11). Catalysed by 3-methyl-2-oxobutanoate hydroxymethyltransferase: panB (KXZ80_05160).
(2) 2-Dehydropantoate => (R)-Pantoate. Reaction R02472.
(3) New starting compound: Spermine => 3-Aminopropanal. Reaction R09076.
(4) 3-Aminopropanal => beta-Alanine. 3-Aminopropanal + NAD+ + H2O <=> beta-Alanine + NADH + H+ (R00904, EC 1.2.1.3). Catalysed by aldehyde dehydrogenase (NAD+): KXZ80_04545.
(5) (R)-Pantoate + beta-Alanine => Pantothenate. ATP + (R)-Pantoate + beta-Alanine <=> AMP + Diphosphate + Pantothenate (R02473, EC 6.3.2.1). Catalysed by pantoate--beta-alanine ligase: panC (KXZ80_05165).

Further reactions:
  4-Hydroxy-3-polyprenylbenzoate => 2-Polyprenylphenol. 2-Polyprenylphenol + CO2 <=> 4-Hydroxy-3-polyprenylbenzoate (R04985, EC 4.1.1.98). Catalysed by flavin prenyltransferase: KXZ80_09870.
  Nicotinate D-ribonucleotide => Deamino-NAD+. ATP + Nicotinate D-ribonucleotide <=> Diphosphate + Deamino-NAD+ (R03005, EC 2.7.7.18). Catalysed by nicotinate-nucleotide adenylyltransferase: nadD (KXZ80_03265).
  Deamino-NAD+ => NAD+. ATP + Deamino-NAD+ + Ammonia <=> AMP + Diphosphate + NAD+ (R00189, EC 6.3.1.5). Catalysed by NAD+ synthase: nadE (KXZ80_13690).
  D-Fructose 6-phosphate => D-Mannose 6-phosphate. D-Mannose 6-phosphate <=> D-Fructose 6-phosphate (R00772, EC 5.3.1.8). Catalysed by mannose-6-phosphate isomerase: manA (KXZ80_13410).
  7,8-Dihydroneopterin => 6-(Hydroxymethyl)-7,8-dihydropterin. 7,8-Dihydroneopterin <=> Glycolaldehyde + 6-(Hydroxymethyl)-7,8-dihydropterin (R03504, EC 4.1.2.25). Catalysed by 7,8-dihydroneopterin aldolase/epimerase/oxygenase: folB (KXZ80_06200).
  6-(Hydroxymethyl)-7,8-dihydropterin => Dihydropteroate. 6-(Hydroxymethyl)-7,8-dihydropterin + 4-Aminobenzoate <=> Dihydropteroate + H2O (R03066, EC 2.5.1.15). Catalysed by dihydropteroate synthase: folP (KXZ80_06195).
  6-Hydroxymethyl-7,8-dihydropterin diphosphate => Dihydropteroate. 6-Hydroxymethyl-7,8-dihydropterin diphosphate + 4-Aminobenzoate <=> Diphosphate + Dihydropteroate (R03067, EC 2.5.1.15). Catalysed by dihydropteroate synthase: folP.
  Dihydropteroate => Dihydrofolate. ATP + Dihydropteroate + L-Glutamate <=> ADP + Orthophosphate + Dihydrofolate (R02237, EC 6.3.2.12, 6.3.2.17). Catalysed by dihydrofolate synthase / folylpolyglutamate synthase: KXZ80_01710.
  D-Glucose 1-phosphate => UDP-glucose. UTP + D-Glucose 1-phosphate <=> Diphosphate + UDP-glucose (R00289, EC 2.7.7.9). Catalysed by UTP--glucose-1-phosphate uridylyltransferase: galU (KXZ80_11975), galU (KXZ80_12060), galU (KXZ80_13525).
  UDP-glucose => UDP-glucuronate. UDP-glucose + H2O + 2 NAD+ <=> UDP-glucuronate + 2 NADH + 2 H+ (R00286, EC 1.1.1.22). Catalysed by UDPglucose 6-dehydrogenase: KXZ80_12080.
  Thiamine => Thiamin diphosphate. ATP + Thiamine <=> AMP + Thiamin diphosphate (R00619, EC 2.7.6.2). Catalysed by thiamine pyrophosphokinase: KXZ80_12835.
  8-Amino-7-(carboxyamino)nonanoate => Dethiobiotin. 8-Amino-7-(carboxyamino)nonanoate + ATP <=> Dethiobiotin + ADP + Orthophosphate (R12934, EC 6.3.3.3). Catalysed by dethiobiotin synthetase: bioD.
  UMP <=> UDP. ATP + UMP <=> ADP + UDP (R00158, EC 2.7.4.22). Catalysed by uridylate kinase: pyrH (KXZ80_11295).
  Octanoyl-[acp] => [Glycine cleavage system H]-N6-octanoyl-L-lysine. Octanoyl-[acp] + Glycine cleavage system H <=> [Glycine cleavage system H]-N6-octanoyl-L-lysine + Acyl-carrier protein (R12428, EC 2.3.1.181). Catalysed by lipoyl(octanoyl) transferase: KXZ80_13875.
  D-Ribose 5-phosphate + D-Glyceraldehyde 3-phosphate + L-Glutamine => Pyridoxal phosphate. D-Ribose 5-phosphate + D-Glyceraldehyde 3-phosphate + L-Glutamine <=> Pyridoxal phosphate + L-Glutamate + 3 H2O + Orthophosphate (R10089, EC 4.3.3.6). Catalysed by pyridoxal 5'-phosphate synthase pdxS subunit: pdxS (KXZ80_09510).
  Chorismate => 4-Amino-4-deoxychorismate. Chorismate + L-Glutamine <=> 4-Amino-4-deoxychorismate + L-Glutamate (R01716, EC 2.6.1.85). Catalysed by para-aminobenzoate synthetase component II: KXZ80_06170; para-aminobenzoate synthetase component I: pabB (KXZ80_06175).
  4-Amino-4-deoxychorismate => 4-Aminobenzoate. 4-Amino-4-deoxychorismate <=> 4-Aminobenzoate + Pyruvate (R05553, EC 4.1.3.38). Catalysed by 4-amino-4-deoxychorismate lyase: KXZ80_06180.
  GTP => 7,8-Dihydroneopterin 3'-triphosphate. GTP + H2O <=> 7,8-Dihydroneopterin 3'-triphosphate + Formate (R00424, EC 3.5.4.16). Catalysed by GTP cyclohydrolase IA: folE (KXZ80_06190).
  4-Methyl-5-(2-phosphooxyethyl)thiazole + 4-Amino-5-hydroxymethyl-2-methylpyrimidine diphosphate => Thiamin monophosphate. 4-Amino-5-hydroxymethyl-2-methylpyrimidine diphosphate + 4-Methyl-5-(2-phosphooxyethyl)thiazole <=> Diphosphate + Thiamin monophosphate (R03223, EC 2.5.1.3). Catalysed by thiamine-phosphate pyrophosphorylase: KXZ80_02660, thiE.
  NAD+ => NADP+. ATP + NAD+ <=> ADP + NADP+ (R00104, EC 2.7.1.23). Catalysed by NAD+ kinase: KXZ80_02885.
  Tetrahydrofolate <=> THF-L-glutamate. ATP + Tetrahydrofolate + L-Glutamate <=> ADP + Orthophosphate + THF-L-glutamate (R00942, EC 6.3.2.17). Catalysed by dihydrofolate synthase / folylpolyglutamate synthase: KXZ80_01710.
  Thiamine => 5-(2-Hydroxyethyl)-4-methylthiazole + 4-Amino-5-hydroxymethyl-2-methylpyrimidine. Thiamine + H2O <=> 4-Amino-5-hydroxymethyl-2-methylpyrimidine + 5-(2-Hydroxyethyl)-4-methylthiazole + H+ (R02133, EC 3.5.99.2). Catalysed by thiaminase (transcriptional activator TenA): tenA (KXZ80_04885).
  4-Amino-5-hydroxymethyl-2-methylpyrimidine => 4-Amino-2-methyl-5-(phosphooxymethyl)pyrimidine. ATP + 4-Amino-5-hydroxymethyl-2-methylpyrimidine <=> ADP + 4-Amino-2-methyl-5-(phosphooxymethyl)pyrimidine (R03471, EC 2.7.1.49). Catalysed by hydroxymethylpyrimidine/phosphomethylpyrimidine kinase: thiD.
  5-(2-Hydroxyethyl)-4-methylthiazole => 4-Methyl-5-(2-phosphooxyethyl)thiazole. ATP + 5-(2-Hydroxyethyl)-4-methylthiazole <=> ADP + 4-Methyl-5-(2-phosphooxyethyl)thiazole (R04448, EC 2.7.1.50). Catalysed by hydroxyethylthiazole kinase: thiM (KXZ80_04880).
  Enzyme N6-(dihydrolipoyl)lysine <=> Enzyme N6-(lipoyl)lysine. Enzyme N6-(dihydrolipoyl)lysine + NAD+ <=> Enzyme N6-(lipoyl)lysine + NADH + H+ (R07618, EC 1.8.1.4). Catalysed by dihydrolipoyl dehydrogenase: lpdA (KXZ80_13925).
  Pyridoxal <=> Pyridoxal phosphate. ATP + Pyridoxal <=> ADP + Pyridoxal phosphate (R00174, EC 2.7.1.35). Catalysed by pyridoxine kinase: KXZ80_06075.
  L-Methionine => S-Adenosyl-L-methionine. Orthophosphate + Diphosphate + S-Adenosyl-L-methionine <=> ATP + L-Methionine + H2O (R00177, EC 2.5.1.6). Catalysed by S-adenosylmethionine synthetase: metK (KXZ80_04605), metK (KXZ80_15085).
  Nicotinate => Nicotinate D-ribonucleotide. Nicotinate D-ribonucleotide + Diphosphate + ADP + Orthophosphate <=> Nicotinate + 5-Phospho-alpha-D-ribose 1-diphosphate + ATP + H2O + H+ (R01724, EC 6.3.4.21). Catalysed by nicotinate phosphoribosyltransferase: KXZ80_00940.
  Cob(I)alamin => Cobamide coenzyme. ATP + Cob(I)alamin <=> Triphosphate + Cobamide coenzyme (R01492, EC 2.5.1.154). Catalysed by ethanolamine utilization cobalamin adenosyltransferase: KXZ80_05250.
  Pyridoxine <=> Pyridoxine phosphate. ATP + Pyridoxine <=> ADP + Pyridoxine phosphate (R01909, EC 2.7.1.35). Catalysed by pyridoxine kinase: KXZ80_06075.
  L-Cysteine => [Enzyme]-S-sulfanylcysteine. [Enzyme]-cysteine + L-Cysteine <=> [Enzyme]-S-sulfanylcysteine + L-Alanine (R07460, EC 2.8.1.7). Catalysed by cysteine desulfurase: nifS (KXZ80_03910), KXZ80_13835.
  THF-polyglutamate <=> THF-polyglutamate. ATP + THF-polyglutamate(n) + L-Glutamate <=> ADP + Orthophosphate + THF-polyglutamate(n+1) (R04241, EC 6.3.2.17). Catalysed by dihydrofolate synthase / folylpolyglutamate synthase: KXZ80_01710.

Other genes on the map:
  folK (KXZ80_06205): 2-amino-4-hydroxy-6-hydroxymethyldihydropteridine diphosphokinase [K00950; EC 2.7.6.3]

Modules complete in this genome:
  C1-unit interconversion, prokaryotes (M00140)
  Coenzyme A biosynthesis, pantothenate => CoA (M00120)
